Fatty acid metabolism - Amycolatopsis albispora
KEGG pathway aab01212
Organism: Amycolatopsis albispora (Prokaryotes > Bacteria > Actinomycetota > Amycolatopsis)
Genes are placed on KEGG's reference pathway by orthology. The organism may not use every step.
Class: Pathway map

## beta-Oxidation (module M00087, complete in this genome)
(1) Palmitoyl-CoA => trans-Hexadec-2-enoyl-CoA. Palmitoyl-CoA + FAD <=> trans-Hexadec-2-enoyl-CoA + FADH2 (R01279, EC 1.3.3.6, 1.3.8.7, 1.3.8.8). Catalysed by acyl-CoA oxidase: A4R43_23645; acyl-CoA dehydrogenase: A4R43_05215, A4R43_05340, A4R43_08265, A4R43_22870, A4R43_24360, A4R43_25420, A4R43_27970, A4R43_29800, A4R43_35310; long-chain-acyl-CoA dehydrogenase: A4R43_01625, A4R43_16245, A4R43_30210.
(2) trans-Hexadec-2-enoyl-CoA <=> (S)-3-Hydroxyhexadecanoyl-CoA. (S)-3-Hydroxyhexadecanoyl-CoA <=> trans-Hexadec-2-enoyl-CoA + H2O (R04738, EC 4.2.1.17). Catalysed by enoyl-CoA hydratase: A4R43_20420, A4R43_33245; 3-hydroxyacyl-CoA dehydrogenase / enoyl-CoA hydratase / 3-hydroxybutyryl-CoA epimerase: A4R43_22850.
(3) (S)-3-Hydroxyhexadecanoyl-CoA <=> 3-Oxopalmitoyl-CoA. (S)-3-Hydroxyhexadecanoyl-CoA + NAD+ <=> 3-Oxopalmitoyl-CoA + NADH + H+ (R04737, EC 1.1.1.35). Catalysed by 3-hydroxyacyl-CoA dehydrogenase / enoyl-CoA hydratase / 3-hydroxybutyryl-CoA epimerase: A4R43_22850.
(4) 3-Oxopalmitoyl-CoA <=> Tetradecanoyl-CoA + Acetyl-CoA. Tetradecanoyl-CoA + Acetyl-CoA <=> CoA + 3-Oxopalmitoyl-CoA (R03991, EC 2.3.1.16). Catalysed by acetyl-CoA acyltransferase: A4R43_15930, A4R43_15980, A4R43_13890, A4R43_19620.
(5) Tetradecanoyl-CoA => trans-Tetradec-2-enoyl-CoA. Tetradecanoyl-CoA + FAD <=> trans-Tetradec-2-enoyl-CoA + FADH2 (R03990, EC 1.3.3.6, 1.3.8.7, 1.3.8.8). Catalysed by acyl-CoA oxidase: A4R43_23645; acyl-CoA dehydrogenase: A4R43_05215, A4R43_05340, A4R43_08265, A4R43_22870, A4R43_24360, A4R43_25420, A4R43_27970, A4R43_29800, A4R43_35310; long-chain-acyl-CoA dehydrogenase: A4R43_01625, A4R43_16245, A4R43_30210.
(6) trans-Tetradec-2-enoyl-CoA <=> (S)-3-Hydroxytetradecanoyl-CoA. (S)-3-Hydroxytetradecanoyl-CoA <=> trans-Tetradec-2-enoyl-CoA + H2O (R04740, EC 4.2.1.17). Catalysed by enoyl-CoA hydratase: A4R43_20420, A4R43_33245; 3-hydroxyacyl-CoA dehydrogenase / enoyl-CoA hydratase / 3-hydroxybutyryl-CoA epimerase: A4R43_22850.
(7) (S)-3-Hydroxytetradecanoyl-CoA <=> 3-Oxotetradecanoyl-CoA. (S)-3-Hydroxytetradecanoyl-CoA + NAD+ <=> 3-Oxotetradecanoyl-CoA + NADH (R04739, EC 1.1.1.35). Catalysed by 3-hydroxyacyl-CoA dehydrogenase / enoyl-CoA hydratase / 3-hydroxybutyryl-CoA epimerase: A4R43_22850.
(8) 3-Oxotetradecanoyl-CoA <=> Lauroyl-CoA + Acetyl-CoA. Lauroyl-CoA + Acetyl-CoA <=> CoA + 3-Oxotetradecanoyl-CoA (R03858, EC 2.3.1.16). Catalysed by acetyl-CoA acyltransferase: A4R43_15930, A4R43_15980, A4R43_13890, A4R43_19620.
(9) Lauroyl-CoA => 2-trans-Dodecenoyl-CoA. Lauroyl-CoA + FAD <=> 2-trans-Dodecenoyl-CoA + FADH2 (R03857, EC 1.3.3.6, 1.3.8.7, 1.3.8.8). Catalysed by acyl-CoA oxidase: A4R43_23645; acyl-CoA dehydrogenase: A4R43_05215, A4R43_05340, A4R43_08265, A4R43_22870, A4R43_24360, A4R43_25420, A4R43_27970, A4R43_29800, A4R43_35310; long-chain-acyl-CoA dehydrogenase: A4R43_01625, A4R43_16245, A4R43_30210.
(10) 2-trans-Dodecenoyl-CoA <=> (S)-3-Hydroxydodecanoyl-CoA. (S)-3-Hydroxydodecanoyl-CoA <=> 2-trans-Dodecenoyl-CoA + H2O (R04170, EC 4.2.1.17). Catalysed by enoyl-CoA hydratase: A4R43_20420, A4R43_33245; 3-hydroxyacyl-CoA dehydrogenase / enoyl-CoA hydratase / 3-hydroxybutyryl-CoA epimerase: A4R43_22850.
(11) (S)-3-Hydroxydodecanoyl-CoA <=> 3-Oxododecanoyl-CoA. (S)-3-Hydroxydodecanoyl-CoA + NAD+ <=> 3-Oxododecanoyl-CoA + NADH + H+ (R04741, EC 1.1.1.35). Catalysed by 3-hydroxyacyl-CoA dehydrogenase / enoyl-CoA hydratase / 3-hydroxybutyryl-CoA epimerase: A4R43_22850.
(12) 3-Oxododecanoyl-CoA <=> Decanoyl-CoA + Acetyl-CoA. Decanoyl-CoA + Acetyl-CoA <=> CoA + 3-Oxododecanoyl-CoA (R04742, EC 2.3.1.16). Catalysed by acetyl-CoA acyltransferase: A4R43_15930, A4R43_15980, A4R43_13890, A4R43_19620.
(13) Decanoyl-CoA => trans-Dec-2-enoyl-CoA. Decanoyl-CoA + FAD <=> trans-Dec-2-enoyl-CoA + FADH2 (R04754, EC 1.3.3.6, 1.3.8.7, 1.3.8.8). Catalysed by acyl-CoA oxidase: A4R43_23645; acyl-CoA dehydrogenase: A4R43_05215, A4R43_05340, A4R43_08265, A4R43_22870, A4R43_24360, A4R43_25420, A4R43_27970, A4R43_29800, A4R43_35310; long-chain-acyl-CoA dehydrogenase: A4R43_01625, A4R43_16245, A4R43_30210.
(14) trans-Dec-2-enoyl-CoA <=> (S)-Hydroxydecanoyl-CoA. (S)-Hydroxydecanoyl-CoA <=> trans-Dec-2-enoyl-CoA + H2O (R04744, EC 4.2.1.17). Catalysed by enoyl-CoA hydratase: A4R43_20420, A4R43_33245; 3-hydroxyacyl-CoA dehydrogenase / enoyl-CoA hydratase / 3-hydroxybutyryl-CoA epimerase: A4R43_22850.
(15) (S)-Hydroxydecanoyl-CoA <=> 3-Oxodecanoyl-CoA. Reaction R04743. No gene is listed for this step.
(16) 3-Oxodecanoyl-CoA <=> Octanoyl-CoA + Acetyl-CoA. Octanoyl-CoA + Acetyl-CoA <=> CoA + 3-Oxodecanoyl-CoA (R03778, EC 2.3.1.16). Catalysed by acetyl-CoA acyltransferase: A4R43_15930, A4R43_15980, A4R43_13890, A4R43_19620.
(17) Octanoyl-CoA => trans-Oct-2-enoyl-CoA. Octanoyl-CoA + FAD <=> trans-Oct-2-enoyl-CoA + FADH2 (R03777, EC 1.3.3.6, 1.3.8.7, 1.3.8.8). Catalysed by acyl-CoA oxidase: A4R43_23645; acyl-CoA dehydrogenase: A4R43_05215, A4R43_05340, A4R43_08265, A4R43_22870, A4R43_24360, A4R43_25420, A4R43_27970, A4R43_29800, A4R43_35310; long-chain-acyl-CoA dehydrogenase: A4R43_01625, A4R43_16245, A4R43_30210.
(18) trans-Oct-2-enoyl-CoA <=> (S)-3-Hydroxyoctanoyl-CoA. (S)-3-Hydroxyoctanoyl-CoA <=> trans-Oct-2-enoyl-CoA + H2O (R04746, EC 4.2.1.17). Catalysed by enoyl-CoA hydratase: A4R43_20420, A4R43_33245; 3-hydroxyacyl-CoA dehydrogenase / enoyl-CoA hydratase / 3-hydroxybutyryl-CoA epimerase: A4R43_22850.
(19) (S)-3-Hydroxyoctanoyl-CoA <=> 3-Oxooctanoyl-CoA. (S)-3-Hydroxyoctanoyl-CoA + NAD+ <=> 3-Oxooctanoyl-CoA + NADH + H+ (R04745, EC 1.1.1.35). Catalysed by 3-hydroxyacyl-CoA dehydrogenase / enoyl-CoA hydratase / 3-hydroxybutyryl-CoA epimerase: A4R43_22850.
(20) 3-Oxooctanoyl-CoA <=> Hexanoyl-CoA + Acetyl-CoA. Hexanoyl-CoA + Acetyl-CoA <=> CoA + 3-Oxooctanoyl-CoA (R04747, EC 2.3.1.16). Catalysed by acetyl-CoA acyltransferase: A4R43_15930, A4R43_15980, A4R43_13890, A4R43_19620.
(21) Hexanoyl-CoA => trans-Hex-2-enoyl-CoA. Hexanoyl-CoA + FAD <=> trans-Hex-2-enoyl-CoA + FADH2 (R04751, EC 1.3.3.6, 1.3.8.7, 1.3.8.8). Catalysed by acyl-CoA oxidase: A4R43_23645; acyl-CoA dehydrogenase: A4R43_05215, A4R43_05340, A4R43_08265, A4R43_22870, A4R43_24360, A4R43_25420, A4R43_27970, A4R43_29800, A4R43_35310; long-chain-acyl-CoA dehydrogenase: A4R43_01625, A4R43_16245, A4R43_30210.
(22) trans-Hex-2-enoyl-CoA <=> (S)-Hydroxyhexanoyl-CoA. (S)-Hydroxyhexanoyl-CoA <=> trans-Hex-2-enoyl-CoA + H2O (R04749, EC 4.2.1.17). Catalysed by enoyl-CoA hydratase: A4R43_20420, A4R43_33245; 3-hydroxyacyl-CoA dehydrogenase / enoyl-CoA hydratase / 3-hydroxybutyryl-CoA epimerase: A4R43_22850.
(23) (S)-Hydroxyhexanoyl-CoA <=> 3-Oxohexanoyl-CoA. (S)-Hydroxyhexanoyl-CoA + NAD+ <=> 3-Oxohexanoyl-CoA + NADH + H+ (R04748, EC 1.1.1.35). Catalysed by 3-hydroxyacyl-CoA dehydrogenase / enoyl-CoA hydratase / 3-hydroxybutyryl-CoA epimerase: A4R43_22850.
(24) 3-Oxohexanoyl-CoA <=> Butanoyl-CoA + Acetyl-CoA. Acetyl-CoA + Butanoyl-CoA <=> CoA + 3-Oxohexanoyl-CoA (R01177, EC 2.3.1.16, 2.3.1.9). Catalysed by acetyl-CoA C-acetyltransferase: A4R43_07105, A4R43_15915, A4R43_15930, A4R43_15980, A4R43_20555, A4R43_22855, A4R43_23745, A4R43_31085; acetyl-CoA acyltransferase: A4R43_15930, A4R43_15980, A4R43_13890, A4R43_19620.
(25) Butanoyl-CoA <=> Crotonoyl-CoA. Butanoyl-CoA + FAD <=> FADH2 + Crotonoyl-CoA (R01175, EC 1.3.3.6, 1.3.8.7). Catalysed by acyl-CoA oxidase: A4R43_23645; acyl-CoA dehydrogenase: A4R43_05215, A4R43_05340, A4R43_08265, A4R43_22870, A4R43_24360, A4R43_25420, A4R43_27970, A4R43_29800, A4R43_35310.
(26) Crotonoyl-CoA <=> (S)-3-Hydroxybutanoyl-CoA. (S)-3-Hydroxybutanoyl-CoA <=> Crotonoyl-CoA + H2O (R03026, EC 4.2.1.17). Catalysed by enoyl-CoA hydratase: A4R43_20420, A4R43_33245; 3-hydroxyacyl-CoA dehydrogenase / enoyl-CoA hydratase / 3-hydroxybutyryl-CoA epimerase: A4R43_22850.
(27) (S)-3-Hydroxybutanoyl-CoA <=> Acetoacetyl-CoA. (S)-3-Hydroxybutanoyl-CoA + NAD+ <=> Acetoacetyl-CoA + NADH + H+ (R01975, EC 1.1.1.35). Catalysed by 3-hydroxyacyl-CoA dehydrogenase / enoyl-CoA hydratase / 3-hydroxybutyryl-CoA epimerase: A4R43_22850.
(28) Acetoacetyl-CoA <=> Acetyl-CoA. 2 Acetyl-CoA <=> CoA + Acetoacetyl-CoA (R00238, EC 2.3.1.16, 2.3.1.9). Catalysed by acetyl-CoA C-acetyltransferase: A4R43_07105, A4R43_15915, A4R43_15930, A4R43_15980, A4R43_20555, A4R43_22855, A4R43_23745, A4R43_31085; acetyl-CoA acyltransferase: A4R43_15930, A4R43_15980, A4R43_13890, A4R43_19620.

## Fatty acid biosynthesis, initiation (module M00082, complete in this genome)
(1) Acetyl-CoA => Malonyl-CoA. ATP + Acetyl-CoA + HCO3- <=> ADP + Orthophosphate + Malonyl-CoA (R00742, EC 6.4.1.2). Catalysed by acetyl-CoA carboxylase biotin carboxyl carrier protein: A4R43_23135; acetyl-CoA/propionyl-CoA/long-chain acyl-CoA carboxylase, biotin carboxylase, biotin carboxyl carrier protein: A4R43_35050; acetyl-CoA/propionyl-CoA carboxylase carboxyl transferase subunit: A4R43_05600, A4R43_37755.
(2) Malonyl-CoA => Malonyl-[acyl-carrier protein]. Malonyl-CoA + Acyl-carrier protein <=> CoA + Malonyl-[acyl-carrier protein] (R01626, EC 2.3.1.39). Catalysed by [acyl-carrier-protein] S-malonyltransferase: A4R43_18070.
(3) From the substrate of step 1: Acetyl-CoA => Acetyl-[acyl-carrier protein]. Reaction R01624. No gene is listed for this step.
(4) Acetyl-[acyl-carrier protein] + Malonyl-[acyl-carrier protein] => Acetoacetyl-[acp]. Acetyl-[acyl-carrier protein] + Malonyl-[acyl-carrier protein] <=> Acetoacetyl-[acp] + CO2 + Acyl-carrier protein (R04355, EC 2.3.1.179). Catalysed by 3-oxoacyl-[acyl-carrier-protein] synthase II: A4R43_12645, A4R43_18085, A4R43_38625.
Alternative to steps 3-4: Acetyl-CoA + Malonyl-[acyl-carrier protein] => Acetoacetyl-[acp]. Acetyl-CoA + Malonyl-[acyl-carrier protein] <=> Acetoacetyl-[acp] + CoA + CO2 (R10707, EC 2.3.1.180). Catalysed by 3-oxoacyl-[acyl-carrier-protein] synthase III: A4R43_02275, A4R43_12715, A4R43_18075, A4R43_27920, A4R43_37650.

## Further reactions
Acetoacetyl-[acp] => (3R)-3-Hydroxybutanoyl-[acyl-carrier protein]. (3R)-3-Hydroxybutanoyl-[acyl-carrier protein] + NADP+ <=> Acetoacetyl-[acp] + NADPH + H+ (R04533, EC 1.1.1.100). Catalysed by 3-oxoacyl-[acyl-carrier protein] reductase: A4R43_05355, A4R43_07340, A4R43_07365, A4R43_08340, A4R43_09160, A4R43_28230, A4R43_30620, fabG (A4R43_31090), A4R43_32205, A4R43_34300, A4R43_39090, A4R43_41805.
But-2-enoyl-[acyl-carrier protein] => Butyryl-[acp]. Butyryl-[acp] + NAD+ <=> But-2-enoyl-[acyl-carrier protein] + NADH + H+ (R04429, EC 1.3.1.9). Catalysed by enoyl-[acyl-carrier protein] reductase I: A4R43_12615; enoyl-[acyl-carrier protein] reductase II: A4R43_00305.
But-2-enoyl-[acyl-carrier protein] => Butyryl-[acp]. Butyryl-[acp] + NADP+ <=> But-2-enoyl-[acyl-carrier protein] + NADPH + H+ (R04430, EC 1.3.1.10). Catalysed by enoyl-[acyl-carrier protein] reductase I: A4R43_12615.
Butyryl-[acp] + Malonyl-[acyl-carrier protein] => 3-Oxohexanoyl-[acp]. Butyryl-[acp] + Malonyl-[acyl-carrier protein] <=> 3-Oxohexanoyl-[acp] + CO2 + Acyl-carrier protein (R04952, EC 2.3.1.179). Catalysed by 3-oxoacyl-[acyl-carrier-protein] synthase II: A4R43_12645, A4R43_18085, A4R43_38625.
3-Oxohexanoyl-[acp] => (3R)-3-Hydroxyhexanoyl-[acyl-carrier protein]. (3R)-3-Hydroxyhexanoyl-[acyl-carrier protein] + NADP+ <=> 3-Oxohexanoyl-[acp] + NADPH + H+ (R04953, EC 1.1.1.100). Catalysed by 3-oxoacyl-[acyl-carrier protein] reductase: A4R43_05355, A4R43_07340, A4R43_07365, A4R43_08340, A4R43_09160, A4R43_28230, A4R43_30620, fabG, A4R43_32205, A4R43_34300, A4R43_39090, A4R43_41805.
trans-Hex-2-enoyl-[acp] => Hexanoyl-[acp]. Hexanoyl-[acp] + NAD+ <=> trans-Hex-2-enoyl-[acp] + NADH + H+ (R04955, EC 1.3.1.9). Catalysed by enoyl-[acyl-carrier protein] reductase I: A4R43_12615; enoyl-[acyl-carrier protein] reductase II: A4R43_00305.
trans-Hex-2-enoyl-[acp] => Hexanoyl-[acp]. Hexanoyl-[acp] + NADP+ <=> trans-Hex-2-enoyl-[acp] + NADPH + H+ (R04956, EC 1.3.1.10). Catalysed by enoyl-[acyl-carrier protein] reductase I: A4R43_12615.
Hexanoyl-[acp] + Malonyl-[acyl-carrier protein] => 3-Oxooctanoyl-[acp]. Hexanoyl-[acp] + Malonyl-[acyl-carrier protein] <=> 3-Oxooctanoyl-[acp] + CO2 + Acyl-carrier protein (R04957, EC 2.3.1.179). Catalysed by 3-oxoacyl-[acyl-carrier-protein] synthase II: A4R43_12645, A4R43_18085, A4R43_38625.
3-Oxooctanoyl-[acp] => (3R)-3-Hydroxyoctanoyl-[acyl-carrier protein]. (3R)-3-Hydroxyoctanoyl-[acyl-carrier protein] + NADP+ <=> 3-Oxooctanoyl-[acp] + NADPH + H+ (R04536, EC 1.1.1.100). Catalysed by 3-oxoacyl-[acyl-carrier protein] reductase: A4R43_05355, A4R43_07340, A4R43_07365, A4R43_08340, A4R43_09160, A4R43_28230, A4R43_30620, fabG, A4R43_32205, A4R43_34300, A4R43_39090, A4R43_41805.
trans-Oct-2-enoyl-[acp] => Octanoyl-[acp]. Octanoyl-[acp] + NAD+ <=> trans-Oct-2-enoyl-[acp] + NADH + H+ (R04958, EC 1.3.1.9). Catalysed by enoyl-[acyl-carrier protein] reductase I: A4R43_12615; enoyl-[acyl-carrier protein] reductase II: A4R43_00305.
trans-Oct-2-enoyl-[acp] => Octanoyl-[acp]. Octanoyl-[acp] + NADP+ <=> trans-Oct-2-enoyl-[acp] + NADPH + H+ (R04959, EC 1.3.1.10). Catalysed by enoyl-[acyl-carrier protein] reductase I: A4R43_12615.
Octanoyl-[acp] + Malonyl-[acyl-carrier protein] => 3-Oxodecanoyl-[acp]. Octanoyl-[acp] + Malonyl-[acyl-carrier protein] <=> 3-Oxodecanoyl-[acp] + CO2 + Acyl-carrier protein (R04960, EC 2.3.1.179). Catalysed by 3-oxoacyl-[acyl-carrier-protein] synthase II: A4R43_12645, A4R43_18085, A4R43_38625.
3-Oxodecanoyl-[acp] => (3R)-3-Hydroxydecanoyl-[acyl-carrier protein]. (3R)-3-Hydroxydecanoyl-[acyl-carrier protein] + NADP+ <=> 3-Oxodecanoyl-[acp] + NADPH (R04534, EC 1.1.1.100). Catalysed by 3-oxoacyl-[acyl-carrier protein] reductase: A4R43_05355, A4R43_07340, A4R43_07365, A4R43_08340, A4R43_09160, A4R43_28230, A4R43_30620, fabG, A4R43_32205, A4R43_34300, A4R43_39090, A4R43_41805.
trans-Dec-2-enoyl-[acp] => Decanoyl-[acp]. Decanoyl-[acp] + NAD+ <=> trans-Dec-2-enoyl-[acp] + NADH + H+ (R04961, EC 1.3.1.9). Catalysed by enoyl-[acyl-carrier protein] reductase I: A4R43_12615; enoyl-[acyl-carrier protein] reductase II: A4R43_00305.
trans-Dec-2-enoyl-[acp] => Decanoyl-[acp]. Decanoyl-[acp] + NADP+ <=> trans-Dec-2-enoyl-[acp] + NADPH + H+ (R04962, EC 1.3.1.10). Catalysed by enoyl-[acyl-carrier protein] reductase I: A4R43_12615.
Decanoyl-[acp] + Malonyl-[acyl-carrier protein] => 3-Oxododecanoyl-[acp]. Decanoyl-[acp] + Malonyl-[acyl-carrier protein] <=> 3-Oxododecanoyl-[acp] + CO2 + Acyl-carrier protein (R04963, EC 2.3.1.179). Catalysed by 3-oxoacyl-[acyl-carrier-protein] synthase II: A4R43_12645, A4R43_18085, A4R43_38625.
3-Oxododecanoyl-[acp] => (3R)-3-Hydroxydodecanoyl-[acyl-carrier protein]. (3R)-3-Hydroxydodecanoyl-[acyl-carrier protein] + NADP+ <=> 3-Oxododecanoyl-[acp] + NADPH + H+ (R04964, EC 1.1.1.100). Catalysed by 3-oxoacyl-[acyl-carrier protein] reductase: A4R43_05355, A4R43_07340, A4R43_07365, A4R43_08340, A4R43_09160, A4R43_28230, A4R43_30620, fabG, A4R43_32205, A4R43_34300, A4R43_39090, A4R43_41805.
trans-Dodec-2-enoyl-[acp] => Dodecanoyl-[acyl-carrier protein]. Dodecanoyl-[acyl-carrier protein] + NAD+ <=> trans-Dodec-2-enoyl-[acp] + NADH + H+ (R04724, EC 1.3.1.9). Catalysed by enoyl-[acyl-carrier protein] reductase I: A4R43_12615; enoyl-[acyl-carrier protein] reductase II: A4R43_00305.
trans-Dodec-2-enoyl-[acp] => Dodecanoyl-[acyl-carrier protein]. Dodecanoyl-[acyl-carrier protein] + NADP+ <=> trans-Dodec-2-enoyl-[acp] + NADPH + H+ (R04725, EC 1.3.1.10). Catalysed by enoyl-[acyl-carrier protein] reductase I: A4R43_12615.
Dodecanoyl-[acyl-carrier protein] + Malonyl-[acyl-carrier protein] => 3-Oxotetradecanoyl-[acp]. Dodecanoyl-[acyl-carrier protein] + Malonyl-[acyl-carrier protein] <=> 3-Oxotetradecanoyl-[acp] + CO2 + Acyl-carrier protein (R04726, EC 2.3.1.179). Catalysed by 3-oxoacyl-[acyl-carrier-protein] synthase II: A4R43_12645, A4R43_18085, A4R43_38625.
3-Oxotetradecanoyl-[acp] => (3R)-3-Hydroxytetradecanoyl-[acyl-carrier protein]. (3R)-3-Hydroxytetradecanoyl-[acyl-carrier protein] + NADP+ <=> 3-Oxotetradecanoyl-[acp] + NADPH + H+ (R04566, EC 1.1.1.100). Catalysed by 3-oxoacyl-[acyl-carrier protein] reductase: A4R43_05355, A4R43_07340, A4R43_07365, A4R43_08340, A4R43_09160, A4R43_28230, A4R43_30620, fabG, A4R43_32205, A4R43_34300, A4R43_39090, A4R43_41805.
trans-Tetradec-2-enoyl-[acp] => Tetradecanoyl-[acp]. Tetradecanoyl-[acp] + NAD+ <=> trans-Tetradec-2-enoyl-[acp] + NADH + H+ (R04966, EC 1.3.1.9). Catalysed by enoyl-[acyl-carrier protein] reductase I: A4R43_12615; enoyl-[acyl-carrier protein] reductase II: A4R43_00305.
trans-Tetradec-2-enoyl-[acp] => Tetradecanoyl-[acp]. Tetradecanoyl-[acp] + NADP+ <=> trans-Tetradec-2-enoyl-[acp] + NADPH + H+ (R04967, EC 1.3.1.10). Catalysed by enoyl-[acyl-carrier protein] reductase I: A4R43_12615.
Tetradecanoyl-[acp] + Malonyl-[acyl-carrier protein] => 3-Oxohexadecanoyl-[acp]. Tetradecanoyl-[acp] + Malonyl-[acyl-carrier protein] <=> 3-Oxohexadecanoyl-[acp] + CO2 + Acyl-carrier protein (R04968, EC 2.3.1.179). Catalysed by 3-oxoacyl-[acyl-carrier-protein] synthase II: A4R43_12645, A4R43_18085, A4R43_38625.
3-Oxohexadecanoyl-[acp] => (3R)-3-Hydroxypalmitoyl-[acyl-carrier protein]. (3R)-3-Hydroxypalmitoyl-[acyl-carrier protein] + NADP+ <=> 3-Oxohexadecanoyl-[acp] + NADPH + H+ (R04543, EC 1.1.1.100). Catalysed by 3-oxoacyl-[acyl-carrier protein] reductase: A4R43_05355, A4R43_07340, A4R43_07365, A4R43_08340, A4R43_09160, A4R43_28230, A4R43_30620, fabG, A4R43_32205, A4R43_34300, A4R43_39090, A4R43_41805.
trans-Hexadec-2-enoyl-[acp] => Hexadecanoyl-[acp]. Hexadecanoyl-[acp] + NAD+ <=> trans-Hexadec-2-enoyl-[acp] + NADH + H+ (R04969, EC 1.3.1.9). Catalysed by enoyl-[acyl-carrier protein] reductase I: A4R43_12615; enoyl-[acyl-carrier protein] reductase II: A4R43_00305.
trans-Hexadec-2-enoyl-[acp] => Hexadecanoyl-[acp]. Hexadecanoyl-[acp] + NADP+ <=> trans-Hexadec-2-enoyl-[acp] + NADPH + H+ (R04970, EC 1.3.1.10). Catalysed by enoyl-[acyl-carrier protein] reductase I: A4R43_12615.
(6Z,9Z,12Z,15Z,18Z,21Z)-Tetracosahexaenoyl-CoA => (2E,6Z,9Z,12Z,15Z,18Z,21Z)-Tetracosaheptaenoyl-CoA. (6Z,9Z,12Z,15Z,18Z,21Z)-Tetracosahexaenoyl-CoA + Oxygen <=> (2E,6Z,9Z,12Z,15Z,18Z,21Z)-Tetracosaheptaenoyl-CoA + Hydrogen peroxide (R07934, EC 1.3.3.6). Catalysed by acyl-CoA oxidase: A4R43_23645.
(6Z,9Z,12Z,15Z,18Z)-Tetracosapentaenoyl-CoA => (2E,6Z,9Z,12Z,15Z,18Z)-Tetracosahexaenoyl-CoA. (6Z,9Z,12Z,15Z,18Z)-Tetracosapentaenoyl-CoA + Oxygen <=> (2E,6Z,9Z,12Z,15Z,18Z)-Tetracosahexaenoyl-CoA + Hydrogen peroxide (R07950, EC 1.3.3.6). Catalysed by acyl-CoA oxidase: A4R43_23645.
Hexadecanoic acid => Palmitoyl-CoA. ATP + Hexadecanoic acid + CoA <=> AMP + Palmitoyl-CoA + Diphosphate (R01280, EC 6.2.1.3). Catalysed by long-chain-fatty-acid---CoA ligase: A4R43_01635, A4R43_07110, A4R43_10925, A4R43_15900, A4R43_16390, A4R43_30175, A4R43_32870, A4R43_35315.
Hexadecanoyl-[acp] => 3-Oxostearoyl-[acp]. Hexadecanoyl-[acp] + Malonyl-[acyl-carrier protein] <=> 3-Oxostearoyl-[acp] + Acyl-carrier protein + CO2 (R07762, EC 2.3.1.179). Catalysed by 3-oxoacyl-[acyl-carrier-protein] synthase II: A4R43_12645, A4R43_18085, A4R43_38625.
3-Oxostearoyl-[acp] => (3R)-3-Hydroxyoctadecanoyl-[acyl-carrier protein]. 3-Oxostearoyl-[acp] + NADPH + H+ <=> (3R)-3-Hydroxyoctadecanoyl-[acyl-carrier protein] + NADP+ (R07763, EC 1.1.1.100). Catalysed by 3-oxoacyl-[acyl-carrier protein] reductase: A4R43_05355, A4R43_07340, A4R43_07365, A4R43_08340, A4R43_09160, A4R43_28230, A4R43_30620, fabG, A4R43_32205, A4R43_34300, A4R43_39090, A4R43_41805.
(2E)-Octadecenoyl-[acp] => Octadecanoyl-[acyl-carrier protein]. (2E)-Octadecenoyl-[acp] + NADH + H+ <=> Octadecanoyl-[acyl-carrier protein] + NAD+ (R07765, EC 1.3.1.9). Catalysed by enoyl-[acyl-carrier protein] reductase I: A4R43_12615; enoyl-[acyl-carrier protein] reductase II: A4R43_00305.
Links Octadecanoyl-[acyl-carrier protein] and Oleoyl-[acyl-carrier protein]. Octadecanoyl-[acyl-carrier protein] + 2 Reduced ferredoxin + Oxygen + 2 H+ <=> Oleoyl-[acyl-carrier protein] + 2 Oxidized ferredoxin + 2 H2O (R03370, EC 1.14.19.2). Catalysed by acyl-[acyl-carrier protein] desaturase: A4R43_17370.
Links Stearoyl-CoA and Oleoyl-CoA. Stearoyl-CoA + 2 Ferrocytochrome b5 + Oxygen + 2 H+ <=> Oleoyl-CoA + 2 Ferricytochrome b5 + 2 H2O (R02222, EC 1.14.19.1). Catalysed by stearoyl-CoA desaturase (Delta-9 desaturase): A4R43_05015, A4R43_15290, A4R43_21445, A4R43_24000.
Links Stearoyl-CoA and Oleoyl-CoA. Stearoyl-CoA + NADPH + H+ + Oxygen <=> Oleoyl-CoA + NADP+ + 2 H2O (R12048, EC 1.14.19.-). Catalysed by NADPH-dependent stearoyl-CoA 9-desaturase: A4R43_18140; stearoyl-CoA 9-desaturase NADPH oxidoreductase: A4R43_18135.

## Modules complete in this genome
beta-Oxidation, acyl-CoA synthesis (M00086)
Fatty acid biosynthesis, initiation (M00082)
beta-Oxidation (M00087)
